6-hydroxymethyl-dihydropterin diphosphate biosynthesis I in Hyphomicrobium nitrativorans
Subsystem of Hyphomicrobium-nitrativorans (paromita98/RECONSTRUCTION-OF-GENOME-SCALE-METABOLIC-MODEL), a genome-scale metabolic model of Hyphomicrobium nitrativorans. It holds 6 reactions and 2 genes.

reaction | equation | compartment | EC | gene rule | PMID
GTP 7,8-8,9-dihydrolase | H2O + GTP => 2 H+ + Formate + 7,8-Dihydroneopterin 3'-triphosphate | cytosol | 3.5.4.16 | NC_022997_1_1209602_1210153 or NC_022997_1_1281232_1280696 | -
formamidopyrimidine nucleoside triphosphate amidohydrolase | H2O + Formamidopyrimidine nucleoside triphosphate <=> H+ + Formate + 2,5-Diaminopyrimidine nucleoside triphosphate | cytosol | 3.5.4.16 | NC_022997_1_1209602_1210153 or NC_022997_1_1281232_1280696 | -
2,5-Diaminopyrimidine nucleoside triphosphate mutase | 2,5-Diaminopyrimidine nucleoside triphosphate <=> 2,5-Diamino-6-(5'-triphosphoryl-3',4'-trihydroxy-2'-oxopentyl)- amino-4-oxopyrimidine | cytosol | 3.5.4.16 | NC_022997_1_1209602_1210153 or NC_022997_1_1281232_1280696 | -
2-Amino-4-hydroxy-6-(erythro-1,2,3-trihydroxypropyl) dihydropteridine triphosphate hydrolase | 2,5-Diamino-6-(5'-triphosphoryl-3',4'-trihydroxy-2'-oxopentyl)- amino-4-oxopyrimidine => H2O + 7,8-Dihydroneopterin 3'-triphosphate | cytosol | 3.5.4.16 | NC_022997_1_1209602_1210153 or NC_022997_1_1281232_1280696 | -
GTP 8,9-hydrolase | H2O + GTP => H+ + Formamidopyrimidine nucleoside triphosphate | cytosol | 3.5.4.16 | NC_022997_1_1209602_1210153 or NC_022997_1_1281232_1280696 | -
2-amino-4-hydroxy-6-(D-erythro-1,2,3-trihydroxypropyl)-7,8-dihydropteridine glycolaldehyde-lyase | Dihydroneopterin => Glycolaldehyde + 6-hydroxymethyl dihydropterin | cytosol | 4.1.2.25 | - | -

Genes: NC_022997_1_1209602_1210153, NC_022997_1_1281232_1280696